One subsystem of AGORA2 Escherichia coli M718, a genome-scale metabolic model of Escherichia coli M718, version 2.01: 13 reactions and 12 genes.

reaction | equation | compartment | EC | gene rule | PMID
ATP:Pantothenate 4-Phosphotransferase | ATP + pantetheine <=> ADP + H+ + Pantetheine 4-phosphate | cytosol | 2.7.1.33 | 656419.3.5089_7.peg | -
Phosphopantetheine Adenylyltransferase (Ec 2.7.7.3) | ATP + H+ + Pantetheine 4-phosphate => Dephospho-CoA + Diphosphate | cytosol | - | 656419.3.4667_15.peg | -
Dephospho Coenzyme A Kinase | ATP + Dephospho-CoA => ADP + CoA + H+ | cytosol | 2.7.1.24 | 656419.3.266_12.peg | -
2 dehydropantoate formaldehyde lyase 3 methyl 2 oxobutanoate forming | 2-Dehydropantoate <=> 3-methyl-2-oxobutanoate + formaldehyde | cytosol | - | ECJG_RS02070 | -
3-methyl-2-oxobutanoate hydroxymethyltransferase | 3-methyl-2-oxobutanoate + H2O + 5,10-Methylenetetrahydrofolate => 2-Dehydropantoate + 5,6,7,8-Tetrahydrofolate | cytosol | 2.1.2.11 | 656419.3.302.peg | -
2-dehydropantoate 2-reductase | 2-Dehydropantoate + H+ + NADPH => NADP+ + (R)-Pantoate | cytosol | 1.1.1.169 | 656419.3.630.peg | -
pantothenate synthase | beta-alanine + ATP + (R)-Pantoate => AMP + H+ + (R)-Pantothenate + Diphosphate | cytosol | 6.3.2.1 | 656419.3.301.peg | -
Pantothenate Kinase | ATP + (R)-Pantothenate => D-4-Phosphopantothenate + ADP + H+ | cytosol | 2.7.1.33 | 656419.3.5089_7.peg | -
Phosphopantothenate-Cysteine Ligase | D-4-Phosphopantothenate + ATP + L-cysteine => N-((R)-4-Phosphopantothenoyl)-L-cysteine + AMP + H+ + Diphosphate | cytosol | 6.3.2.-, 6.3.2.5 | ECJG_RS04110 | -
Phosphopantothenoylcysteine Decarboxylase | N-((R)-4-Phosphopantothenoyl)-L-cysteine + H+ => CO2 + Pantetheine 4-phosphate | cytosol | 4.1.1.36 | 656419.3.4672.peg | -
(R)-4-Phosphopantothenate:L-Cysteine Ligase Ec:6.3.2.5 | D-4-Phosphopantothenate + CTP + L-cysteine => N-((R)-4-Phosphopantothenoyl)-L-cysteine + CMP + H+ + Diphosphate | cytosol | 6.3.2.5 | 656419.3.4672.peg | -
acyl-carrier protein synthase | apoprotein + CoA => acyl carrier protein + H+ + adenosine 3,5-bismonophosphate(4-) | cytosol | 2.7.8.7 | ECJG_RS18325 or ECJG_RS09785 | -
[acyl-carrier-protein] phosphodiesterase | acyl carrier protein + H2O => apoprotein + H+ + Pantetheine 4-phosphate | cytosol | 3.1.4.14 | ECJG_RS21675 | -

Genes: ECJG_RS02070, ECJG_RS18325, ECJG_RS09785, ECJG_RS21675, 656419.3.266_12.peg, 656419.3.630.peg, 656419.3.302.peg, 656419.3.301.peg, 656419.3.5089_7.peg, 656419.3.4672.peg, ECJG_RS04110, 656419.3.4667_15.peg

Subsystem: CoA synthesis